# Glutathione metabolism - Actinomyces sp. HMT 175
KEGG pathway achn00480
Organism: Actinomyces sp. HMT 175 (Prokaryotes > Bacteria > Actinomycetota > Actinomyces)
Genes are placed on KEGG's reference pathway by orthology. The organism may not use every step.
Only part of this genome's gene assignments is listed here.
Class: Metabolism > Metabolism of other amino acids

## Reactions
  Cys-Gly => Glycine + L-Cysteine. Cys-Gly + H2O <=> L-Cysteine + Glycine (R00899, EC 3.4.11.2). Catalysed by aminopeptidase N: pepN (JJJ14_06285), pepN (JJJ14_08625).
  R-S-Cysteinylglycine => S-Substituted L-cysteine + Glycine. R-S-Cysteinylglycine + H2O <=> S-Substituted L-cysteine + Glycine (R04951, EC 3.4.11.2). Catalysed by aminopeptidase N: pepN.
  NADP+ => NADPH. 6-Phospho-D-gluconate + NADP+ <=> D-Ribulose 5-phosphate + CO2 + NADPH + H+ (R01528, EC 1.1.1.44). Catalysed by 6-phosphogluconate dehydrogenase: gndA (JJJ14_06280).
